One subsystem of Lactobacillus paracasei subsp. paracasei Lpp49 (Tjmoutinho/Lactobacillus), a genome-scale metabolic model of Lacticaseibacillus paracasei subsp. paracasei Lpp49: 11 reactions and 14 genes.
The model file names no subsystems; reactions are grouped by the subsystem or pathway that their identifiers have in BiGG, VMH, KEGG or MetaCyc, so a group may be only a fragment of its pathway.

1. L-ribulose-5-phosphate 4-epimerase, EC 5.1.3.4
   L-ribulose-5-phosphate <=> D-Xylulose5-phosphate  (cytosol)
   Genes: 1256213_._3_._peg_._1305

2. ATP:D-xylulose 5-phosphotransferase, EC 2.7.1.17
   ATP + D-Lyxulose <=> ADP + H+ + D-Xylulose5-phosphate  (cytosol)
   Genes: 1256213_._3_._peg_._1084 or 1256213_._3_._peg_._1334

3. ATP:D-ribulose 5-phosphotransferase, EC 2.7.1.16, 2.7.1.47
   ATP + D-Ribulose <=> ADP + H+ + D-Ribulose5-phosphate  (cytosol)
   Genes: 1256213_._3_._peg_._1459

4. D-xylose aldose-ketose-isomerase, EC 5.3.1.5
   Xylose <=> D-Lyxulose  (cytosol)
   Genes: 1256213_._3_._peg_._1859

5. UTP:alpha-D-glucose-1-phosphate uridylyltransferase, EC 2.7.7.9
   UTP + Glucose-1-phosphate <=> PPi + UDP-glucose  (cytosol)
   Genes: 1256213_._3_._peg_._2179

6. rxn05122, EC 3.2.1.67
   H2O + Digalacturonate <=> 2 D-Galacturonate  (cytosol)
   Genes: 1256213_._3_._peg_._225

7. 2-Dehydro-3-deoxy-D-gluconate:NAD+ 5-oxidoreductase, EC 1.1.1.125, 1.1.1.127
   NAD + 2-keto-3-deoxygluconate <=> NADH + H+ + 2,5-Diketo-3-deoxy-D-gluconate  (cytosol)
   Genes: 1256213_._3_._peg_._2164 or 1256213_._3_._peg_._2164

8. L-ribulose-5-phosphate 3-epimerase, EC 5.-.-.-, 5.1.3.1, 5.1.3.22
   L-ribulose-5-phosphate <=> L-Xylulose 5-phosphate  (cytosol)
   Genes: 1256213_._3_._peg_._2018 or 1256213_._3_._peg_._603

9. L-Arabitol:NADP+ 1-oxidoreductase, EC 1.1.1.21
   NADP + L-Lyxitol <=> NADPH + H+ + L-Arabinose  (cytosol)
   Genes: 1256213_._3_._peg_._1266

10. L-Arabinose aldose-ketose-isomerase, EC 5.3.1.4
   L-Arabinose <=> L-Ribulose  (cytosol)
   Genes: 1256213_._3_._peg_._1486

11. L-xylulose 1-phosphate glycolaldehyde-lyase (glycerone-phosphate-forming), EC 4.1.2.19
   L-Xylulose 1-phosphate <=> Glycerone-phosphate + Glycolaldehyde  (cytosol)
   Genes: 1256213_._3_._peg_._1324 or 1256213_._3_._peg_._5

Subsystem: Pentose and glucuronate interconversions